Dioxin degradation - Actinoplanes sp. OR16
KEGG pathway acte00621
Organism: Actinoplanes sp. OR16 (Prokaryotes > Bacteria > Actinomycetota > Actinoplanes)
Derived from the reference map by orthology, which does not show that the pathway is active here.
Only part of this genome's gene assignments is listed here.
Class: Metabolism > Xenobiotics biodegradation and metabolism

Dioxins and dioxin-like compounds, including PCDDs, PCDFs and PCBs, are persistent organic pollutants (POPs) that are resistant to environmental degradation. However, POPs can be degraded by certain microorganisms with acquisition of a novel set of enzymes, such as biphenyl degradation by Paraburkholderia xenovorans LB400 involving four novel enzymes encoded in operon-like structures. DDT, another POP, and carbazol are also known to be degraded in similar pathways.

Reactions
* 2-Hydroxy-2,4-pentadienoate => 4-Hydroxy-2-oxopentanoate. 2-Hydroxy-2,4-pentadienoate + H2O <=> 4-Hydroxy-2-oxopentanoate (R02601, EC 4.2.1.80). Catalysed by 2-keto-4-pentenoate hydratase: ACTI_41150.
* 4-Hydroxy-2-oxopentanoate => Pyruvate + Acetaldehyde. Acetaldehyde + Pyruvate <=> 4-Hydroxy-2-oxopentanoate (R00750, EC 4.1.3.39). Catalysed by 4-hydroxy 2-oxovalerate aldolase: ACTI_41130.
* Acetaldehyde => Acetyl-CoA. Acetaldehyde + CoA + NAD+ <=> Acetyl-CoA + NADH + H+ (R00228, EC 1.2.1.10). Catalysed by acetaldehyde dehydrogenase: ACTI_45940.
